Exchange and demand reactions in an organism or community that the file does not name
Subsystem of SRR9274651.asm1 (Gibbons-Lab/2021_microbiome_course_data), a genome-scale metabolic model of an organism or community that the file does not name. It holds 230 reactions.

Boundary reactions, cytosol, leaves the system: 2-Octaprenyl-6-hydroxyphenol; P-Cresol; Lipoate (protein bound).
Boundary reactions, extracellular space, both ways: (R)-Propane-1,2-diol; (S)-Propane-1,2-diol; 1,4-alpha-D-glucan; 2,5-diketo-D-gluconate; 2-Dehydro-D-gluconate; N 2 methyl 3 5 dinitrophenyl 4 methyl 3 5 dinitroaniline; 2 methylpropanoic acid; 2-Phosphoglycolate; 3,4-Dihydroxybenzoate; N N bis 3 5 dinitrotolyl amine; 3 methylbutanoic acid; 4-Aminobutanoate; 4-Amino-5-hydroxymethyl-2-methylpyrimidine; 4-Hydroxy-benzyl alcohol; 4-Hydroxybenzoate; Trans 4 Hydroxy L proline; 5-Dehydro-D-gluconate; 5'-deoxyribose; L-alanine-L-glutamate; L-Cysteate; 3 Hydroxy 4Z decenic acid; 3 hydroxyoctanoic acid; 3 Hydroxytetradecanoic acid; D-Arabitol; L Arabinitol; Acetoacetate; Acetaldehyde; N-Acetyl-D-glucosamine; N-Acetyl-D-mannosamine; N-Acetylneuraminate; R Acetoin; Acetamide; Adenine; 2-Oxoglutarate; Beta-Alanine; Ala L asp L; Ala L glu L; D-Alanine; L-Alanine; D-Alanyl-D-alanine; N-Acetyl-D-glucosamine(anhydrous)N-Acetylmuramic acid; L-Arabinose; Arbutin; L-Arginine; L-Ascorbate; L-Asparagine; L-Aspartate; Biotin; Benzoate; Benzyl alcohol; Calcium; L-Carnosine; Cellobiose; Cys Gly; Choline; Choline sulfate; N,N'-diacetylchitobiose; Citrate; Chloride; CO2; Carbon monoxide; Coenzyme A; Co2+; Creatine cytosol; L-Carnitine; Copper; L-Cysteine; Dextrin; 4,5-dihydroxy-2,3-pentanedione; Diacetyl; Deoxyribose; 1-deoxy-D-xylulose; Enterochelin; Ethanolamine; Fe2+; Iron (Fe3+); Fe(III)dicitrate; Ferrypyoverdine P putida KT2440 specific; Fe-enterobactin; Folate; D-Fructose; L-fuculose; Sn-Glycero-3-phosphocholine; Sn-Glycero-3-phosphoethanolamine; Glycerophosphoglycerol; Sn-Glycero-3-phospho-1-inositol; Glycerophosphoserine; Beta D-Galactose; D-Galactose; Galactomannan(n=4 repeat units mannose, alpha-1,4 man); Galactomannan(n=6 repeat units mannose, alpha-1,4 man); Galactitol; D-Glucosamine; Glycolaldehyde; D-Glucose; Alpha D-glucose; D Gluconate; D-Gluconate; D-Glucarate; L-Glutamine; L-Glutamate; Beta-1,3/1,4-glucan (Barley, n=4, Glc beta1->3,4 Glc); Beta-1,3/1,4-glucan (Barley, n=6, Glc beta1->3,4 Glc); Glutarate; Gly asn L; Gly asp L; Glycine; Gly glu L; Gly pro L C7H12N2O3; D-Glyceraldehyde; Glycine betaine; Glycerol 3-phosphate; Glycerol; Glycolate; Reduced glutathione; Guanine; H2O; Hydrogen sulfide; H+; Bicarbonate; L-Histidine; Hydroquinone; Hexanoate (n-C6:0); Hypoxanthine; Isobutanol; L-Idonate; L-Isoleucine; Myo-Inositol; Iron bound extracellular staphyloferrin A; Iron bound extracellular staphyloferrin B; Potassium; Lactose; L-Leucine; Lipoate; Laminaribiose; L-Lysine; D-Malate; L-Malate; Maltose; Maltoheptaose; Maltohexaose; Maltotriose; Maltotetraose; D-Mannose; Mannobiose (beta-1,4); Melibiose; Methanol; Met L ala L C8H16N2O3S; D-Methionine; L-Methionine.
Boundary reactions, extracellular space, both ways: L methionine R oxide; L Methionine S oxide; L-methionine-R-sulfoxide; L-Methionine Sulfoxide; Magnesium; S-Methyl-L-methionine; Manganese; D-Mannitol; Molybdate; Methanesulfonate; Ammonium; Nitrite; Nitrate; O2; Octadecenoate (n-C18:1); Ornithine; Oxalate; Phenylacetic acid; Phenylacetaldehyde; Phenylethyl alcohol; Phenethylamine; L-Phenylalanine; Protoheme; Phosphate; Propionate (n-C3:0); Propanoyl phosphate; Diphosphate; L-Proline; Proline-histidine-glutamine tripeptide; Putrescine; Pyoverdine P putida specific; Pyruvate; Raffinose; Ribitol; D-Ribose; Riboflavin C17H20N4O6; L-Rhamnose; Sulfur; Salmochelin-S4; Salmochelin-S4-Fe-III; D-Sorbitol; Selenate; D-Serine; L-Serine; Serine-glutamine-glycine tripeptide; Shikimate; Selenite; Sulfite; Sulfate; Spermidine; Starch; Staphyloferrin A; Staphyloferrin B; Succinate; Sucrose; L-tartrate; Taurine; Tetrathionate; Thiamin; L-Threonine; 2 4 6 Trinitrotoluene; Trehalose; L-Tryptophan; Thiosulfate; L-Tyrosine; Undecaprenyl diphosphate; Undecaprenyl phosphate; Uracil; Urate; Urea; L-Valine; Xanthine; Xylotriose; D-Xylose; Xylan (4 backbone units, 1 glcur side chain); Xylobiose; Zinc.